Organism: Escherichia coli
Category: Metabolic

Summary:
Phospholipids are membrane components in E. coli. The major phospholipids of E. coli are phosphatidylethanolamine, phosphatidylglycerol and cardiolipin. All phospholipids contain sn-glycerol-3-phosphate esterified with fatty acids at the sn-1 and sn-2 positions. The reaction starts from a glycerone phosphate (dihydroxyacetone phosphate) produced in glycolysis. The glycerone phosphate is transformed to a sn-glycerol 3-phosphate (glycerol 3 phosphate) by NADPH driven glycerol-3-phosphate dehydrogenase. Sn-glycerol 3-phosphate is transformed to a 1-acyl-sn-glycerol 3-phosphate(1-oleyl-2-lyso-phosphatidate , 1-palmitoylglycerol 3-phosphate , 1-stearoyl-sn-glycerol 3-phosphate). This can be achieve by a sn-glycerol-3-phosphate 1-0-acyltransferase that interacts either with a long-chain acyl-CoA or with an acyl-[acp]. The 1-acyl-sn-glycerol 3-phosphate is transformed into a 1,2-diacyl-sn-glycerol 3-phosphate through a 1-acylglycerol-3-phosphate O-acyltransferase. This compound is then converted into a CPD-diacylglycerol through a CTP (phosphatidate cytididyltransferase. CPD-diacylglycerol can be transformed either to a L-1-phosphatidylserine or a L-1-phosphatidylglycerol-phosphate through a phosphatidylserine synthase or a phosphatidylglycerophosphate synthase respectively. The L-1-phosphatidylserine transforms into L-1-phosphatidylethanolamine through a phosphatidylserine decarboxylase, o the other hand L-1-phosphatidylglycerol-phosphate gets transformed into a L-1-phosphatidyl-glycerol through a phosphatidylglycerophosphatase. These 2 products combines produce a cardiolipin and a ethanolamine. The L-1 phosphatidyl-glycerol can also interact with cardiolipin synthase resulting in a glycerol and a cardiolipin.

References:
PMID 26443744

Pathway: Phospholipid Biosynthesis CL(10:0/24:1(11Z)/10:0/24:1(11Z)) (PW757419)